Gut microbiome atlas model msp_0008: Histidine metabolism
Organism: Bacteroides intestinalis (metagenomic species pangenome msp_0008)
18 reactions.
The model file names no subsystems; reactions are grouped by the subsystem or pathway that their identifiers have in BiGG, VMH, KEGG or MetaCyc, so a group may be only a fragment of its pathway.

1. N-Formyl-L-glutamate amidohydrolase, EC 3.5.1.68
   H2O + N-Formyl-L-glutamate <=> L-Glutamate + Formate  (cytosol)

2. N-Formimino-L-glutamate formiminohydrolase, EC 3.5.3.8
   L-Glutamate + Formamide => H2O + N-Formimino-L-glutamate  (cytosol)

3. 5-Formiminotetrahydrofolate:L-glutamate N-formiminotransferase, EC 2.1.2.5
   L-Glutamate + 5-Formiminotetrahydrofolate <=> Tetrahydrofolate + N-Formimino-L-glutamate  (cytosol)

4. 5-Amino-2-oxopentanoate:2-oxoglutarate aminotransferase, EC 2.6.1.9
   2-Oxoglutarate + L-histidinol-phosphate <=> L-Glutamate + imidazole acetol-phosphate  (cytosol)

5. 1-(5-Phospho-D-ribosyl)-ATP:pyrophosphate phosphoribosyl-transferase, EC 2.4.2.17
   ATP + PRPP => PPi + Phosphoribosyl-ATP  (cytosol)

6. Phosphoribosyl-ATP pyrophosphohydrolase, EC 3.6.1.31
   H2O + Phosphoribosyl-ATP => PPi + Phosphoribosyl-AMP  (cytosol)

7. 1-(5-phospho-D-ribosyl)-AMP 1,6-hydrolase, EC 3.5.4.19
   H2O + Phosphoribosyl-AMP <=> phosphoribosylformiminoaicar-phosphate  (cytosol)

8. N-(5'-Phospho-D-ribosylformimino)-5-amino-1-, EC 5.3.1.16
   phosphoribosylformiminoaicar-phosphate <=> phosphoribulosylformimino-AICAR-phosphate  (cytosol)

9. Imidazole-glycerol-3-phosphate synthase, EC 2.4.2.-, 4.1.3.-, 4.3.2.10
   L-Glutamine + phosphoribulosylformimino-AICAR-phosphate => L-Glutamate + H+ + D-erythro-imidazol-glycerol-phosphate + AICAR  (cytosol)

10. D-erythro-1-(Imidazol-4-yl)glycerol 3-phosphate hydro-lyase, EC 4.2.1.19
   D-erythro-imidazol-glycerol-phosphate => H2O + imidazole acetol-phosphate  (cytosol)

11. 4-imidazolone-5-propanoate amidohydrolase, EC 3.5.2.7
   H2O + 4-Imidazolone-5-propanoate => N-Formimino-L-glutamate  (cytosol)

12. 4,5-Dihydro-4-oxo-5-imidazolepropanoate hydro-lyase, EC 4.2.1.49
   4-Imidazolone-5-propanoate => H2O + Urocanate  (cytosol)

13. L-Histidine ammonia-lyase, EC 4.3.1.3
   L-Histidine <=> NH3 + Urocanate  (cytosol)

14. L-Histidinol-phosphate phosphohydrolase, EC 3.1.3.15
   H2O + L-histidinol-phosphate => Phosphate + H+ + L-Histidinol  (cytosol)

15. Imidazole acetaldehyde:NAD+ oxidoreductase, EC 1.2.1.3
   H2O + NAD + Imidazole acetaldehyde => NADH + 2 H+ + 4-Imidazoleacetate  (cytosol)

16. L-Histidine:beta-alanine ligase (AMP-forming), EC 6.3.2.11
   ATP + beta-Alanine + L-Histidine => PPi + AMP + Carnosine  (cytosol)

17. Nalpha-(beta-alanyl)-L-histidine hydrolase, EC 3.4.13.3, 3.4.13.20
   H2O + Carnosine <=> beta-Alanine + L-Histidine  (cytosol)

18. N(pai)-Methyl-L-histidine:beta-alanine ligase (AMP-forming), EC 3.4.13.20, 6.3.2.11
   ATP + beta-Alanine + 1-Methylhistidine => PPi + AMP + Anserine  (cytosol)